One subsystem of model_project_jg_please_work (BioSystemsUM/biomeneco), a genome-scale metabolic model of an organism or community that the file does not name: 641 reactions and 421 genes (part 1 of 4).

1. Diphosphate + Adenylyl sulfate => ATP + Sulfate, EC 2.7.7.4
   Diphosphate + Adenylyl sulfate => ATP + H+ + Sulfate  (inlasmic)
   Genes: WP_010872955.1

2. 2-Phospho-D-glycerate <=> Phosphoenolpyruvate + H2O, EC 4.2.1.11
   2-Phospho-D-glycerate <=> Phosphoenolpyruvate + H2O  (inlasmic)
   Genes: WP_010874230.1

3. dGTP + Pyruvate <=> dGDP + Phosphoenolpyruvate, EC 2.7.1.40
   dGTP + Pyruvate <=> Phosphoenolpyruvate + dGDP + H+  (inlasmic)
   Genes: WP_010872204.1 or WP_010873849.1

4. dATP + Pyruvate <=> dADP + Phosphoenolpyruvate, EC 2.7.1.40
   dATP + Pyruvate <=> dADP + Phosphoenolpyruvate + H+  (inlasmic)
   Genes: WP_010873849.1 or WP_010872204.1

5. Orthophosphate + Oxaloacetate <=> H2O + Phosphoenolpyruvate + CO2, EC 4.1.1.31
   Orthophosphate + Oxaloacetate <=> Phosphoenolpyruvate + CO2 + H2O + H+  (inlasmic)
   Genes: WP_010873013.1

6. UDP-N-acetyl-alpha-D-glucosamine + Phosphoenolpyruvate => Orthophosphate + UDP-N-acetyl-3-(1-carboxyvinyl)-D-glucosamine, EC 2.5.1.7
   Phosphoenolpyruvate + UDP-N-acetyl-alpha-D-glucosamine => Orthophosphate + UDP-N-acetyl-3-(1-carboxyvinyl)-D-glucosamine  (inlasmic)
   Genes: WP_010873426.1

7. UDP-N-acetylmuramate + NADP+ <=> UDP-N-acetyl-3-(1-carboxyvinyl)-D-glucosamine + NADPH + H+, EC 1.3.1.98
   NADP+ + UDP-N-acetylmuramate <=> NADPH + UDP-N-acetyl-3-(1-carboxyvinyl)-D-glucosamine + H+  (inlasmic)
   Genes: WP_010874117.1

8. UDP-N-acetylmuramate + NAD+ <=> UDP-N-acetyl-3-(1-carboxyvinyl)-D-glucosamine + NADH + H+, EC 1.3.1.98
   UDP-N-acetylmuramate + NAD+ <=> NADH + UDP-N-acetyl-3-(1-carboxyvinyl)-D-glucosamine + H+  (inlasmic)
   Genes: WP_010874117.1

9. Phosphoenolpyruvate + Shikimate 3-phosphate => Orthophosphate + 5-O-(1-Carboxyvinyl)-3-phosphoshikimate, EC 2.5.1.19
   Phosphoenolpyruvate + Shikimate 3-phosphate => 5-O-(1-Carboxyvinyl)-3-phosphoshikimate + Orthophosphate  (inlasmic)
   Genes: WP_010873100.1

10. 5-O-(1-Carboxyvinyl)-3-phosphoshikimate => Chorismate + Orthophosphate, EC 4.2.3.5
   5-O-(1-Carboxyvinyl)-3-phosphoshikimate => Orthophosphate + Chorismate  (inlasmic)
   Genes: WP_010872045.1

11. Chorismate + Ammonia => Anthranilate + Pyruvate + H2O, EC 4.1.3.27
   Ammonia + Chorismate => Anthranilate + H2O + Pyruvate + H+  (inlasmic)
   Genes: WP_010872839.1 or WP_014407140.1 or WP_010871318.1

12. ATP + H2O + Pyruvate => Orthophosphate + AMP + Phosphoenolpyruvate + 2 H+, EC 2.7.9.2
   ATP + H2O + Pyruvate => Phosphoenolpyruvate + AMP + Orthophosphate + 2 H+  (inlasmic)
   Genes: WP_010873895.1

13. L-Alanine + NAD+ + H2O <=> Pyruvate + Ammonia + NADH + H+, EC 1.4.1.1
   L-Alanine + NAD+ + H2O <=> Ammonia + NADH + Pyruvate + H+  (inlasmic)
   Genes: WP_010871420.1

14. Pyruvate + 2-Oxobutanoate <=> (S)-2-Aceto-2-hydroxybutanoate + CO2, EC 2.2.1.6
   2-Oxobutanoate + Pyruvate + H+ <=> (S)-2-Aceto-2-hydroxybutanoate + CO2  (inlasmic)
   Genes: WP_014407139.1 or WP_010872604.1 or WP_274703325.1

15. (S)-2-Aceto-2-hydroxybutanoate <=> (R)-3-Hydroxy-3-methyl-2-oxopentanoate, EC 1.1.1.86, 5.4.99.3
   (S)-2-Aceto-2-hydroxybutanoate <=> (R)-3-Hydroxy-3-methyl-2-oxopentanoate  (inlasmic)
   Genes: WP_014407160.1

16. (R)-2,3-Dihydroxy-3-methylpentanoate + NADP+ <=> (R)-3-Hydroxy-3-methyl-2-oxopentanoate + NADPH + H+, EC 1.1.1.86
   NADP+ + (R)-2,3-Dihydroxy-3-methylpentanoate <=> NADPH + (R)-3-Hydroxy-3-methyl-2-oxopentanoate + H+  (inlasmic)
   Genes: WP_014407160.1

17. (R)-Lactate + NAD+ <=> Pyruvate + NADH + H+, EC 1.1.1.28
   NAD+ + (R)-Lactate <=> NADH + Pyruvate + H+  (inlasmic)
   Genes: WP_010874176.1

18. (S)-Malate + NAD+ <=> Pyruvate + CO2 + NADH + H+, EC 1.1.1.38, 1.1.1.39
   (S)-Malate + NAD+ <=> CO2 + NADH + Pyruvate + H+  (inlasmic)
   Genes: WP_010871291.1

19. Pyruvate + D-Glyceraldehyde 3-phosphate => 1-Deoxy-D-xylulose 5-phosphate + CO2, EC 2.2.1.7
   D-Glyceraldehyde 3-phosphate + Pyruvate + H+ => CO2 + 1-Deoxy-D-xylulose 5-phosphate  (inlasmic)
   Genes: WP_010871718.1

20. 3-Amino-2-oxopropyl phosphate + 1-Deoxy-D-xylulose 5-phosphate => Pyridoxine phosphate + Orthophosphate + 2 H2O, EC 2.6.99.2
   1-Deoxy-D-xylulose 5-phosphate + 3-Amino-2-oxopropyl phosphate => Pyridoxine phosphate + Orthophosphate + 2 H2O + H+  (inlasmic)
   Genes: WP_010871421.1

21. Pyridoxine phosphate + Oxygen => Hydrogen peroxide + Pyridoxal phosphate, EC 1.4.3.5
   Oxygen + Pyridoxine phosphate => Hydrogen peroxide + Pyridoxal phosphate  (inlasmic)
   Genes: WP_014407112.1

22. 1-Deoxy-D-xylulose 5-phosphate + Iminoglycine + Thiocarboxy-[sulfur-carrier protein] => 2-[(2R,5Z)-2-Carboxy-4-methylthiazol-5(2H)-ylidene]ethyl phosphate + Sulfur-carrier protein + 2 H2O, EC 2.8.1.10
   Iminoglycine + Thiocarboxy-[sulfur-carrier protein] + 1-Deoxy-D-xylulose 5-phosphate => Sulfur-carrier protein + 2-[(2R,5Z)-2-Carboxy-4-methylthiazol-5(2H)-ylidene]ethyl phosphate + 2 H2O + H+  (inlasmic)
   Genes: WP_269464884.1

23. 2-C-Methyl-D-erythritol 4-phosphate + NADP+ <=> 1-Deoxy-D-xylulose 5-phosphate + NADPH + H+, EC 1.1.1.267
   NADP+ + 2-C-Methyl-D-erythritol 4-phosphate <=> NADPH + 1-Deoxy-D-xylulose 5-phosphate + H+  (inlasmic)
   Genes: WP_010873411.1

24. L-Aspartate 4-semialdehyde + Pyruvate => (2S,4S)-4-Hydroxy-2,3,4,5-tetrahydrodipicolinate + H2O, EC 4.3.3.7
   L-Aspartate 4-semialdehyde + Pyruvate => (2S,4S)-4-Hydroxy-2,3,4,5-tetrahydrodipicolinate + H2O + H+  (inlasmic)
   Genes: WP_010874093.1

25. 2,3,4,5-Tetrahydrodipicolinate + NADP+ + H2O <=> (2S,4S)-4-Hydroxy-2,3,4,5-tetrahydrodipicolinate + NADPH + H+, EC 1.17.1.8
   NADP+ + 2,3,4,5-Tetrahydrodipicolinate + H2O <=> (2S,4S)-4-Hydroxy-2,3,4,5-tetrahydrodipicolinate + NADPH + H+  (inlasmic)
   Genes: WP_010871272.1

26. 2,3,4,5-Tetrahydrodipicolinate + NAD+ + H2O <=> (2S,4S)-4-Hydroxy-2,3,4,5-tetrahydrodipicolinate + NADH + H+, EC 1.17.1.8
   2,3,4,5-Tetrahydrodipicolinate + NAD+ + H2O <=> (2S,4S)-4-Hydroxy-2,3,4,5-tetrahydrodipicolinate + NADH + H+  (inlasmic)
   Genes: WP_010871272.1

27. 2 Pyruvate => (S)-2-Acetolactate + CO2, EC 2.2.1.6
   2 Pyruvate + H+ => (S)-2-Acetolactate + CO2  (inlasmic)
   Genes: WP_274703325.1 or WP_014407139.1 or WP_010872604.1

28. (S)-2-Acetolactate <=> 3-Hydroxy-3-methyl-2-oxobutanoic acid, EC 1.1.1.86, 5.4.99.3
   (S)-2-Acetolactate <=> 3-Hydroxy-3-methyl-2-oxobutanoic acid  (inlasmic)
   Genes: WP_014407160.1

29. (R)-2,3-Dihydroxy-3-methylbutanoate + NADP+ <=> 3-Hydroxy-3-methyl-2-oxobutanoic acid + NADPH + H+, EC 1.1.1.86
   NADP+ + (R)-2,3-Dihydroxy-3-methylbutanoate <=> NADPH + 3-Hydroxy-3-methyl-2-oxobutanoic acid + H+  (inlasmic)
   Genes: WP_014407160.1

30. (R)-2,3-Dihydroxy-3-methylbutanoate + NADP+ <=> (S)-2-Acetolactate + NADPH + H+, EC 1.1.1.86, 1.1.1.383
   NADP+ + (R)-2,3-Dihydroxy-3-methylbutanoate <=> NADPH + (S)-2-Acetolactate + H+  (inlasmic)
   Genes: WP_014407160.1

31. N-(5-Phospho-D-ribosyl)anthranilate + Diphosphate => Anthranilate + 5-Phospho-alpha-D-ribose 1-diphosphate, EC 2.4.2.18
   Anthranilate + 5-Phospho-alpha-D-ribose 1-diphosphate => Diphosphate + N-(5-Phospho-D-ribosyl)anthranilate  (inlasmic)
   Genes: WP_010872292.1

32. N-(5-Phospho-D-ribosyl)anthranilate <=> 1-(2-Carboxyphenylamino)-1-deoxy-D-ribulose 5-phosphate, EC 5.3.1.24
   N-(5-Phospho-D-ribosyl)anthranilate <=> 1-(2-Carboxyphenylamino)-1-deoxy-D-ribulose 5-phosphate  (inlasmic)
   Genes: WP_010873159.1

33. 1-(2-Carboxyphenylamino)-1-deoxy-D-ribulose 5-phosphate => Indoleglycerol phosphate + CO2 + H2O, EC 4.1.1.48
   1-(2-Carboxyphenylamino)-1-deoxy-D-ribulose 5-phosphate + H+ => CO2 + H2O + Indoleglycerol phosphate  (inlasmic)
   Genes: WP_010874086.1

34. L-Serine + Indoleglycerol phosphate <=> L-Tryptophan + D-Glyceraldehyde 3-phosphate + H2O, EC 4.2.1.20
   L-Serine + Indoleglycerol phosphate <=> D-Glyceraldehyde 3-phosphate + L-Tryptophan + H2O  (inlasmic)
   Genes: WP_010871502.1 or WP_010874061.1

35. L-Tryptophan + 2-Oxoglutarate <=> Indolepyruvate + L-Glutamate, EC 2.6.1.27
   L-Tryptophan + 2-Oxoglutarate <=> Indolepyruvate + L-Glutamate  (inlasmic)
   Genes: WP_228670064.1

36. UDP-2-acetamido-2-deoxy-alpha-D-ribo-hex-3-uluronate + L-Glutamate <=> UDP-2-acetamido-3-amino-2,3-dideoxy-alpha-D-glucuronate + 2-Oxoglutarate, EC 2.6.1.98
   L-Glutamate + UDP-2-acetamido-2-deoxy-alpha-D-ribo-hex-3-uluronate <=> UDP-2-acetamido-3-amino-2,3-dideoxy-alpha-D-glucuronate + 2-Oxoglutarate + H+  (inlasmic)
   Genes: WP_010874267.1

37. N-Acetylornithine + 2-Oxoglutarate <=> N-Acetyl-L-glutamate 5-semialdehyde + L-Glutamate, EC 2.6.1.11
   N-Acetylornithine + 2-Oxoglutarate <=> N-Acetyl-L-glutamate 5-semialdehyde + L-Glutamate  (inlasmic)
   Genes: WP_010871788.1

38. beta-D-Fructose 6-phosphate + L-Glutamine <=> D-Glucosamine 6-phosphate + L-Glutamate, EC 2.6.1.16
   L-Glutamine + beta-D-Fructose 6-phosphate <=> D-Glucosamine 6-phosphate + L-Glutamate  (inlasmic)
   Genes: WP_010871357.1

39. L-Glutamate <=> D-Glutamate, EC 5.1.1.3
   L-Glutamate <=> D-Glutamate  (inlasmic)
   Genes: WP_010872415.1

40. ATP + UDP-N-acetylmuramoyl-L-alanine + D-Glutamate => ADP + Orthophosphate + UDP-N-acetylmuramoyl-L-alanyl-D-glutamate, EC 6.3.2.9
   D-Glutamate + ATP + UDP-N-acetylmuramoyl-L-alanine => ADP + UDP-N-acetylmuramoyl-L-alanyl-D-glutamate + Orthophosphate  (inlasmic)
   Genes: WP_010872343.1

41. ATP + UDP-N-acetylmuramoyl-L-alanyl-D-glutamate + meso-2,6-Diaminoheptanedioate => ADP + Orthophosphate + UDP-N-acetylmuramoyl-L-alanyl-gamma-D-glutamyl-meso-2,6-diaminopimelate, EC 6.3.2.13
   UDP-N-acetylmuramoyl-L-alanyl-D-glutamate + ATP + meso-2,6-Diaminoheptanedioate => ADP + UDP-N-acetylmuramoyl-L-alanyl-gamma-D-glutamyl-meso-2,6-diaminopimelate + Orthophosphate + H+  (inlasmic)
   Genes: WP_010874039.1

42. ATP + UDP-N-acetylmuramoyl-L-alanyl-gamma-D-glutamyl-meso-2,6-diaminopimelate + D-Alanyl-D-alanine => ADP + Orthophosphate + UDP-N-acetylmuramoyl-L-alanyl-D-glutamyl-6-carboxy-L-lysyl-D-alanyl-D-alanine, EC 6.3.2.10
   UDP-N-acetylmuramoyl-L-alanyl-gamma-D-glutamyl-meso-2,6-diaminopimelate + ATP + D-Alanyl-D-alanine => ADP + UDP-N-acetylmuramoyl-L-alanyl-D-glutamyl-6-carboxy-L-lysyl-D-alanyl-D-alanine + Orthophosphate + H+  (inlasmic)
   Genes: WP_010872794.1

43. UDP-N-acetylmuramoyl-L-alanyl-D-glutamyl-6-carboxy-L-lysyl-D-alanyl-D-alanine + di-trans,poly-cis-Undecaprenyl phosphate <=> UMP + Undecaprenyl-diphospho-N-acetylmuramoyl-L-alanyl-D-glutamyl-meso-2,6-diaminopimeloyl-D-alanyl-D-alanine, EC 2.7.8.13
   di-trans,poly-cis-Undecaprenyl phosphate + UDP-N-acetylmuramoyl-L-alanyl-D-glutamyl-6-carboxy-L-lysyl-D-alanyl-D-alanine <=> Undecaprenyl-diphospho-N-acetylmuramoyl-L-alanyl-D-glutamyl-meso-2,6-diaminopimeloyl-D-alanyl-D-alanine + UMP + H+  (inlasmic)
   Genes: WP_010873992.1

44. ATP + UMP <=> ADP + UDP, EC 2.7.4.22, 2.7.4.14, 2.7.4.4
   ATP + UMP <=> UDP + ADP  (inlasmic)
   Genes: WP_010873181.1

45. UMP + H2O => Uridine + Orthophosphate, EC 3.1.3.5
   UMP + H2O => Uridine + Orthophosphate  (inlasmic)
   Genes: WP_010872110.1 or WP_010874308.1

46. Cytidine + H2O <=> Uridine + Ammonia, EC 3.5.4.5
   Cytidine + H2O + H+ <=> Uridine + Ammonia  (inlasmic)
   Genes: WP_011153853.1 or WP_011153644.1

47. Uracil + 5-Phospho-alpha-D-ribose 1-diphosphate => UMP + Diphosphate, EC 2.4.2.9
   Diphosphate + UMP => Uracil + 5-Phospho-alpha-D-ribose 1-diphosphate  (inlasmic)
   Genes: WP_010871398.1

48. 2 H+ + 5-Phospho-alpha-D-ribose 1-diphosphate + Quinolinate => Diphosphate + CO2 + Nicotinate D-ribonucleotide, EC 2.4.2.19
   Quinolinate + 5-Phospho-alpha-D-ribose 1-diphosphate + 2 H+ => Diphosphate + CO2 + Nicotinate D-ribonucleotide  (inlasmic)
   Genes: WP_010873016.1 or WP_010871294.1

49. ATP + Nicotinate D-ribonucleotide => Diphosphate + Deamino-NAD+, EC 2.7.7.18, 2.7.7.1
   Nicotinate D-ribonucleotide + ATP + H+ => Diphosphate + Deamino-NAD+  (inlasmic)
   Genes: WP_010871902.1 or WP_010873920.1

50. ATP + Deamino-NAD+ + L-Glutamine + H2O => AMP + Diphosphate + NAD+ + L-Glutamate, EC 6.3.5.1
   L-Glutamine + Deamino-NAD+ + ATP + H2O => Diphosphate + AMP + NAD+ + L-Glutamate + H+  (inlasmic)
   Genes: WP_010873006.1

51. (S)-1-Pyrroline-5-carboxylate + NADP+ + 2 H2O <=> L-Glutamate + NADPH + H+, EC 1.2.1.88
   NADP+ + (S)-1-Pyrroline-5-carboxylate + 2 H2O <=> NADPH + L-Glutamate + H+  (inlasmic)
   Genes: WP_010872989.1

52. L-Glutamine + 5-Phospho-alpha-D-ribose 1-diphosphate + H2O => 5-Phosphoribosylamine + Diphosphate + L-Glutamate, EC 2.4.2.14
   5-Phosphoribosylamine + Diphosphate + L-Glutamate => L-Glutamine + 5-Phospho-alpha-D-ribose 1-diphosphate + H2O  (inlasmic)
   Genes: WP_010873361.1

53. ATP + H2O + L-Glutamine + UTP => Orthophosphate + ADP + L-Glutamate + CTP + 2 H+, EC 6.3.4.2
   L-Glutamine + UTP + ATP + H2O => CTP + ADP + Orthophosphate + L-Glutamate + 2 H+  (inlasmic)
   Genes: WP_010872921.1

54. L-Phenylalanine + 2-Oxoglutarate <=> Phenylpyruvate + L-Glutamate, EC 2.6.1.57, 2.6.1.5, 2.6.1.1, 2.6.1.9
   L-Phenylalanine + 2-Oxoglutarate <=> Phenylpyruvate + L-Glutamate  (inlasmic)
   Genes: WP_010873487.1 or WP_014407103.1 or WP_228670064.1

55. 2 L-Glutamate + NAD+ <=> L-Glutamine + 2-Oxoglutarate + NADH + H+, EC 1.4.1.14
   NAD+ + 2 L-Glutamate <=> L-Glutamine + NADH + 2-Oxoglutarate + H+  (inlasmic)
   Genes: WP_010871407.1

56. L-Tyrosine + 2-Oxoglutarate <=> 3-(4-Hydroxyphenyl)pyruvate + L-Glutamate, EC 2.6.1.57, 2.6.1.5, 2.6.1.1, 2.6.1.9
   L-Tyrosine + 2-Oxoglutarate <=> 3-(4-Hydroxyphenyl)pyruvate + L-Glutamate  (inlasmic)
   Genes: WP_014407103.1 or WP_228670064.1 or WP_010873487.1

57. L-Glutamate => 4-Aminobutanoate + CO2, EC 4.1.1.15
   L-Glutamate + H+ => CO2 + 4-Aminobutanoate  (inlasmic)
   Genes: WP_010871692.1

58. ATP + L-Glutamate + Ammonia => ADP + Orthophosphate + L-Glutamine, EC 6.3.1.2
   Ammonia + ATP + L-Glutamate => L-Glutamine + ADP + Orthophosphate + H+  (inlasmic)
   Genes: WP_010871683.1 or WP_010873133.1

59. ATP + H2O + L-Glutamine + 5'-Phosphoribosyl-N-formylglycinamide => Orthophosphate + ADP + L-Glutamate + 2 H+ + 2-(Formamido)-N1-(5'-phosphoribosyl)acetamidine, EC 6.3.5.3
   L-Glutamine + 5'-Phosphoribosyl-N-formylglycinamide + ATP + H2O => ADP + Orthophosphate + L-Glutamate + 2-(Formamido)-N1-(5'-phosphoribosyl)acetamidine + 2 H+  (inlasmic)
   Genes: WP_010873827.1 or WP_010873826.1 or WP_010871274.1

60. ATP + L-Glutamate <=> ADP + L-Glutamyl 5-phosphate, EC 2.7.2.11
   ATP + L-Glutamate <=> ADP + L-Glutamyl 5-phosphate  (inlasmic)
   Genes: WP_010871725.1

61. L-Glutamate 5-semialdehyde + Orthophosphate + NADP+ => L-Glutamyl 5-phosphate + NADPH + H+, EC 1.2.1.41
   NADPH + L-Glutamyl 5-phosphate + H+ => L-Glutamate 5-semialdehyde + NADP+ + Orthophosphate  (inlasmic)
   Genes: WP_010873533.1 or WP_010873626.1

62. H2O + NAD+ + L-Glutamate 5-semialdehyde <=> NADH + L-Glutamate + 2 H+, EC 1.2.1.88
   L-Glutamate 5-semialdehyde + NAD+ + H2O <=> NADH + L-Glutamate + 2 H+  (inlasmic)
   Genes: WP_010872989.1

63. 4-Methylthio-2-oxobutanoic acid + L-Glutamate <=> L-Methionine + 2-Oxoglutarate, EC 2.6.1.57, 2.6.1.5
   4-Methylthio-2-oxobutanoic acid + L-Glutamate <=> L-Methionine + 2-Oxoglutarate  (inlasmic)
   Genes: WP_228670064.1

64. (S)-2-Aminobutanoate + 2-Oxoglutarate <=> 2-Oxobutanoate + L-Glutamate, EC 2.6.1.42
   (S)-2-Aminobutanoate + 2-Oxoglutarate <=> 2-Oxobutanoate + L-Glutamate  (inlasmic)
   Genes: WP_010874016.1

65. 5-Hydroxy-L-tryptophan + 2-Oxoglutarate <=> 5-Hydroxyindolepyruvate + L-Glutamate, EC 2.6.1.27
   5-Hydroxy-L-tryptophan + 2-Oxoglutarate <=> 5-Hydroxyindolepyruvate + L-Glutamate  (inlasmic)
   Genes: WP_228670064.1

66. L-Isoleucine + 2-Oxoglutarate <=> (S)-3-Methyl-2-oxopentanoic acid + L-Glutamate, EC 2.6.1.42
   L-Isoleucine + 2-Oxoglutarate <=> (S)-3-Methyl-2-oxopentanoic acid + L-Glutamate  (inlasmic)
   Genes: WP_010874016.1

67. L-Valine + 2-Oxoglutarate <=> 3-Methyl-2-oxobutanoic acid + L-Glutamate, EC 2.6.1.42, 2.6.1.6
   L-Valine + 2-Oxoglutarate <=> L-Glutamate + 3-Methyl-2-oxobutanoic acid  (inlasmic)
   Genes: WP_010874016.1

68. L-Histidinol phosphate + 2-Oxoglutarate <=> 3-(Imidazol-4-yl)-2-oxopropyl phosphate + L-Glutamate, EC 2.6.1.9
   L-Histidinol phosphate + 2-Oxoglutarate <=> 3-(Imidazol-4-yl)-2-oxopropyl phosphate + L-Glutamate  (inlasmic)
   Genes: WP_014407103.1

69. L-Leucine + 2-Oxoglutarate <=> 4-Methyl-2-oxopentanoate + L-Glutamate, EC 2.6.1.42, 2.6.1.67, 2.6.1.6
   L-Leucine + 2-Oxoglutarate <=> 4-Methyl-2-oxopentanoate + L-Glutamate  (inlasmic)
   Genes: WP_010874016.1

70. L-Cysteate + 2-Oxoglutarate <=> 3-Sulfopyruvate + L-Glutamate, EC 2.6.1.1
   L-Cysteate + 2-Oxoglutarate <=> 3-Sulfopyruvate + L-Glutamate  (inlasmic)
   Genes: WP_010873487.1

71. tRNA(Glu) + L-Glutamate + ATP => L-Glutamyl-tRNA(Glu) + Diphosphate + AMP, EC 6.1.1.17, 6.1.1.24
   ATP + tRNA(Glu) + L-Glutamate => Diphosphate + L-Glutamyl-tRNA(Glu) + AMP  (inlasmic)
   Genes: WP_010873656.1

72. L-Glutamyl-tRNA(Glu) + NADPH + H+ => (S)-4-Amino-5-oxopentanoate + tRNA(Glu) + NADP+, EC 1.2.1.70
   NADPH + L-Glutamyl-tRNA(Glu) + H+ => NADP+ + (S)-4-Amino-5-oxopentanoate + tRNA(Glu)  (inlasmic)
   Genes: WP_010872368.1

73. 5-Aminolevulinate <=> (S)-4-Amino-5-oxopentanoate, EC 5.4.3.8
   5-Aminolevulinate <=> (S)-4-Amino-5-oxopentanoate  (inlasmic)
   Genes: WP_010873413.1

74. L-Glutamate + NADP+ + H2O <=> 2-Oxoglutarate + Ammonia + NADPH + H+, EC 1.4.1.4, 1.4.1.13, 1.4.1.3
   NADP+ + L-Glutamate + H2O <=> NADPH + Ammonia + 2-Oxoglutarate + H+  (inlasmic)
   Genes: WP_010873980.1

75. H2O + NADP+ + 2,5-Dioxopentanoate <=> NADPH + 2-Oxoglutarate + 2 H+, EC 1.2.1.26, 1.2.1.3
   NADP+ + 2,5-Dioxopentanoate + H2O <=> NADPH + 2-Oxoglutarate + 2 H+  (inlasmic)
   Genes: WP_010873792.1

76. L-Cysteine + 2-Oxoglutarate <=> Mercaptopyruvate + Glutamate, EC 2.6.1.1
   L-Cysteine + 2-Oxoglutarate + H+ <=> Mercaptopyruvate + Glutamate  (inlasmic)
   Genes: WP_010873487.1

77. L-Cysteine + 2-Oxoglutarate <=> Mercaptopyruvate + L-Glutamate, EC 2.6.1.1, 2.6.1.3
   L-Cysteine + 2-Oxoglutarate <=> Mercaptopyruvate + L-Glutamate  (inlasmic)
   Genes: WP_010873487.1

78. 3-Sulfino-L-alanine + 2-Oxoglutarate <=> 3-Sulfinylpyruvate + L-Glutamate, EC 2.6.1.1
   3-Sulfino-L-alanine + 2-Oxoglutarate <=> 3-Sulfinylpyruvate + L-Glutamate  (inlasmic)
   Genes: WP_010873487.1

79. L-Aspartate + 2-Oxoglutarate <=> Oxaloacetate + L-Glutamate, EC 2.6.1.1
   L-Aspartate + 2-Oxoglutarate <=> Oxaloacetate + L-Glutamate  (inlasmic)
   Genes: WP_010873487.1

80. ATP + 5-Oxoproline + 2 H2O <=> ADP + Orthophosphate + L-Glutamate, EC 3.5.2.9
   ATP + 5-Oxoproline + 2 H2O <=> ADP + Orthophosphate + L-Glutamate + H+  (inlasmic)
   Genes: WP_010873956.1

81. L-erythro-4-Hydroxyglutamate + 2-Oxoglutarate <=> (4R)-4-Hydroxy-2-oxoglutarate + L-Glutamate, EC 2.6.1.23, 2.6.1.1
   L-erythro-4-Hydroxyglutamate + 2-Oxoglutarate <=> L-Glutamate + (4R)-4-Hydroxy-2-oxoglutarate  (inlasmic)
   Genes: WP_010873487.1

82. N-(5'-Phospho-D-1'-ribulosylformimino)-5-amino-1-(5''-phospho-D-ribosyl)-4-imidazolecarboxamide + L-Glutamine => D-erythro-1-(Imidazol-4-yl)glycerol 3-phosphate + 1-(5'-Phosphoribosyl)-5-amino-4-imidazolecarboxamide + L-Glutamate, EC 4.3.2.10
   D-erythro-1-(Imidazol-4-yl)glycerol 3-phosphate + 1-(5'-Phosphoribosyl)-5-amino-4-imidazolecarboxamide + L-Glutamate + H+ => N-(5'-Phospho-D-1'-ribulosylformimino)-5-amino-1-(5''-phospho-D-ribosyl)-4-imidazolecarboxamide + L-Glutamine  (inlasmic)
   Genes: WP_010872815.1 or WP_010873786.1

83. 2 ATP + H2O + HCO3- + L-Glutamine => Orthophosphate + 2 ADP + L-Glutamate + 2 H+ + Carbamoyl phosphate, EC 6.3.5.5
   L-Glutamine + 2 ATP + H2O + HCO3- => 2 ADP + Orthophosphate + L-Glutamate + Carbamoyl phosphate + 2 H+  (inlasmic)
   Genes: WP_010873630.1 or WP_010871540.1 or WP_010874177.1

84. L-Glutamate + NAD+ + H2O <=> 2-Oxoglutarate + Ammonia + NADH + H+, EC 1.4.1.2, 1.4.1.3, 1.4.1.14
   NAD+ + L-Glutamate + H2O <=> Ammonia + NADH + 2-Oxoglutarate + H+  (inlasmic)
   Genes: WP_010871407.1 or WP_010873980.1

85. Isochorismate + 2-Oxoglutarate => 2-Succinyl-5-enolpyruvyl-6-hydroxy-3-cyclohexene-1-carboxylate + CO2, EC 2.2.1.9
   Isochorismate + 2-Oxoglutarate + H+ => 2-Succinyl-5-enolpyruvyl-6-hydroxy-3-cyclohexene-1-carboxylate + CO2  (inlasmic)
   Genes: WP_010873593.1

86. GDP-4-amino-4,6-dideoxy-alpha-D-mannose + 2-Oxoglutarate <=> GDP-4-dehydro-6-deoxy-D-mannose + L-Glutamate, EC 2.6.1.102
   GDP-4-amino-4,6-dideoxy-alpha-D-mannose + 2-Oxoglutarate <=> GDP-4-dehydro-6-deoxy-D-mannose + L-Glutamate + H+  (inlasmic)
   Genes: WP_010871539.1 or WP_010872675.1

87. (S)-1-Pyrroline-5-carboxylate + NAD+ + 2 H2O <=> L-Glutamate + NADH + H+, EC 1.2.1.88
   (S)-1-Pyrroline-5-carboxylate + NAD+ + 2 H2O <=> NADH + L-Glutamate + H+  (inlasmic)
   Genes: WP_010872989.1

88. GDP-L-fucose + NADP+ <=> GDP-4-dehydro-6-deoxy-D-mannose + NADPH + H+, EC 1.1.1.271
   NADP+ + GDP-L-fucose <=> NADPH + GDP-4-dehydro-6-deoxy-D-mannose + H+  (inlasmic)
   Genes: WP_010871212.1

89. LL-2,6-Diaminoheptanedioate + 2-Oxoglutarate => 2,3,4,5-Tetrahydrodipicolinate + L-Glutamate + H2O, EC 2.6.1.83
   LL-2,6-Diaminoheptanedioate + 2-Oxoglutarate => 2,3,4,5-Tetrahydrodipicolinate + L-Glutamate + H2O + H+  (inlasmic)
   Genes: WP_010873432.1 or WP_010873811.1 or WP_010871505.1

90. ADP + Carbamoyl phosphate + H2O => ATP + Ammonia + HCO3-, EC 2.7.2.2
   ADP + H2O + Carbamoyl phosphate + H+ => Ammonia + ATP + HCO3-  (inlasmic)
   Genes: WP_010874333.1

91. Cyanate + H+ + HCO3- <=> CO2 + Carbamate, EC 4.2.1.104
   HCO3- + Cyanate + H+ <=> CO2 + Carbamate  (inlasmic)
   Genes: WP_010873676.1

92. ATP + Carbamate <=> ADP + Carbamoyl phosphate, EC 6.3.5.5, 2.7.2.2
   ATP + Carbamate <=> ADP + Carbamoyl phosphate  (inlasmic)
   Genes: WP_010871540.1 or WP_010874333.1 or WP_010874177.1 or WP_010873630.1

93. Decarbamoylnovobiocin + Carbamoyl phosphate <=> Novobiocin + Orthophosphate, EC 2.1.3.12
   Decarbamoylnovobiocin + Carbamoyl phosphate <=> Novobiocin + Orthophosphate + H+  (inlasmic)
   Genes: WP_010872889.1

94. Carbamoyl phosphate + L-Ornithine => Orthophosphate + L-Citrulline, EC 2.1.3.3
   L-Ornithine + Carbamoyl phosphate => L-Citrulline + Orthophosphate + H+  (inlasmic)
   Genes: WP_010874071.1

95. ATP + L-Citrulline + L-Aspartate => AMP + Diphosphate + N-(L-Arginino)succinate, EC 6.3.4.5
   L-Aspartate + L-Citrulline + ATP => Diphosphate + N-(L-Arginino)succinate + AMP + H+  (inlasmic)
   Genes: WP_010874321.1

96. N-(L-Arginino)succinate <=> Fumarate + L-Arginine, EC 4.3.2.1
   N-(L-Arginino)succinate <=> Fumarate + L-Arginine  (inlasmic)
   Genes: WP_010871913.1

97. L-Arginine <=> Agmatine + CO2, EC 4.1.1.19
   L-Arginine + H+ <=> Agmatine + CO2  (inlasmic)
   Genes: WP_010871215.1 or WP_010871419.1 or WP_010874165.1

98. Agmatine + H2O => Putrescine + Urea, EC 3.5.3.11
   Agmatine + H2O => Putrescine + Urea  (inlasmic)
   Genes: WP_010871340.1

99. H2O + Urea + 2 H+ => CO2 + 2 Ammonia, EC 3.5.1.5
   H2O + 2 H+ + Urea => 2 Ammonia + CO2  (inlasmic)
   Genes: WP_010871711.1 or WP_010872479.1 or WP_010873106.1

100. Putrescine + L-Aspartate 4-semialdehyde + NADPH + H+ <=> Carboxyspermidine + H2O + NADP+, EC 1.5.1.43
   Putrescine + NADPH + L-Aspartate 4-semialdehyde + H+ <=> NADP+ + H2O + Carboxyspermidine  (inlasmic)
   Genes: WP_010873491.1

101. Carboxyspermidine => Spermidine + CO2, EC 4.1.1.96
   H+ + Carboxyspermidine => Spermidine + CO2  (inlasmic)
   Genes: WP_020861624.1

102. N6-(1,2-Dicarboxyethyl)-AMP <=> Fumarate + AMP, EC 4.3.2.2
   N6-(1,2-Dicarboxyethyl)-AMP <=> Fumarate + AMP  (inlasmic)
   Genes: WP_010873104.1

103. (S)-Malate <=> Fumarate + H2O, EC 4.2.1.2
   (S)-Malate <=> Fumarate + H2O  (inlasmic)
   Genes: WP_010873427.1

104. Carbamoyl phosphate + L-Aspartate => Orthophosphate + N-Carbamoyl-L-aspartate, EC 2.1.3.2
   L-Aspartate + Carbamoyl phosphate => N-Carbamoyl-L-aspartate + Orthophosphate + H+  (inlasmic)
   Genes: WP_010872874.1

105. (S)-Dihydroorotate + H2O <=> N-Carbamoyl-L-aspartate, EC 3.5.2.3
   H2O + (S)-Dihydroorotate <=> N-Carbamoyl-L-aspartate + H+  (inlasmic)
   Genes: WP_010873162.1 or WP_010871580.1

106. Carbamate <=> Ammonia + CO2, EC 4.2.1.104, 3.5.1.110
   Carbamate + H+ <=> Ammonia + CO2  (inlasmic)
   Genes: WP_010873676.1

107. HCO3- + H+ <=> CO2 + H2O, EC 4.2.1.1
   HCO3- + H+ <=> CO2 + H2O  (inlasmic)
   Genes: WP_041426032.1 or WP_010872789.1

108. ATP + Acetyl-CoA + HCO3- => ADP + Orthophosphate + Malonyl-CoA, EC 6.4.1.2
   ATP + HCO3- + Acetyl-CoA => ADP + Orthophosphate + Malonyl-CoA + H+  (inlasmic)
   Genes: WP_010873525.1

109. ATP + HCO3- + Aminoimidazole ribotide => Orthophosphate + ADP + H+ + 5-Carboxyamino-1-(5-phospho-D-ribosyl)imidazole, EC 6.3.4.18
   ATP + Aminoimidazole ribotide + HCO3- => ADP + Orthophosphate + 5-Carboxyamino-1-(5-phospho-D-ribosyl)imidazole + H+  (inlasmic)
   Genes: WP_010874324.1

110. Cobyrinate + 2 L-Glutamine + 2 ATP + 2 H2O => Cob(II)yrinate a,c diamide + 2 L-Glutamate + 2 ADP + 2 Orthophosphate, EC 6.3.5.11
   2 L-Glutamine + 2 ATP + Cobyrinate + 2 H2O => 2 ADP + 2 Orthophosphate + 2 L-Glutamate + H+ + Cob(II)yrinate a,c diamide  (inlasmic)
   Genes: WP_010871650.1

111. 2 ATP + 2 Cob(II)yrinate a,c diamide + [Reduced NADPH---hemoprotein reductase] <=> 2 Triphosphate + 2 Adenosyl cobyrinate a,c diamide + [Oxidized NADPH---hemoprotein reductase], EC 2.5.1.17
   2 ATP + 2 Cob(II)yrinate a,c diamide + [Reduced NADPH---hemoprotein reductase] <=> [Oxidized NADPH---hemoprotein reductase] + 2 Triphosphate + 2 Adenosyl cobyrinate a,c diamide + H+  (inlasmic)
   Genes: WP_010872563.1

112. Xanthosine 5'-phosphate + ATP + H2O + L-Glutamine => Diphosphate + AMP + L-Glutamate + 2 H+ + GMP, EC 6.3.5.2
   L-Glutamine + ATP + H2O + Xanthosine 5'-phosphate => Diphosphate + AMP + L-Glutamate + GMP + 2 H+  (inlasmic)
   Genes: WP_010873437.1

113. Cobamide coenzyme + GMP => Adenosine-GDP-cobinamide + alpha-Ribazole, EC 2.7.8.26
   Cobamide coenzyme + GMP + H+ => Adenosine-GDP-cobinamide + alpha-Ribazole  (inlasmic)
   Genes: WP_010873582.1

114. ATP + GMP <=> ADP + GDP, EC 2.7.4.8
   ATP + GMP <=> ADP + GDP  (inlasmic)
   Genes: WP_010871278.1

115. GMP + H2O <=> Guanosine + Orthophosphate, EC 3.1.3.5
   H2O + GMP <=> Guanosine + Orthophosphate  (inlasmic)
   Genes: WP_010872110.1 or WP_010874308.1

116. Chorismate + L-Glutamine => Anthranilate + Pyruvate + L-Glutamate, EC 4.1.3.27
   L-Glutamine + Chorismate => Anthranilate + L-Glutamate + Pyruvate + H+  (inlasmic)
   Genes: WP_014407140.1 or WP_010871318.1 or WP_010872839.1

117. L-Glutamine + H2O => L-Glutamate + Ammonia, EC 6.3.5.2, 6.3.5.5, 6.3.5.4, 4.3.3.6, 3.5.1.38, 1.4.1.13, 2.6.1.123, 3.5.1.2, 6.3.4.2, 4.3.2.10, 1.4.1.14, 1.4.7.1, 6.3.5.13, 2.6.1.85
   L-Glutamine + H2O => Ammonia + L-Glutamate  (inlasmic)
   Genes: WP_010873827.1 or WP_010872412.1 or WP_010871407.1 or WP_010873630.1 or WP_010874177.1 or WP_010871646.1 or WP_010873786.1 or WP_010872921.1 or WP_010873018.1 or WP_010872594.1 or WP_010873786.1 or WP_010872815.1 or WP_010873437.1 or WP_010874175.1 or WP_010872412.1 or WP_010871540.1

118. 5-(5-Phospho-D-ribosylaminoformimino)-1-(5-phosphoribosyl)-imidazole-4-carboxamide <=> N-(5'-Phospho-D-1'-ribulosylformimino)-5-amino-1-(5''-phospho-D-ribosyl)-4-imidazolecarboxamide, EC 5.3.1.16
   5-(5-Phospho-D-ribosylaminoformimino)-1-(5-phosphoribosyl)-imidazole-4-carboxamide <=> N-(5'-Phospho-D-1'-ribulosylformimino)-5-amino-1-(5''-phospho-D-ribosyl)-4-imidazolecarboxamide  (inlasmic)
   Genes: WP_010874150.1

119. Oxaloacetate => Pyruvate + CO2, EC 1.1.1.38, 1.1.1.40, 4.1.1.112
   Oxaloacetate + H+ => CO2 + Pyruvate  (inlasmic)
   Genes: WP_010871291.1

120. (2R)-3-Sulfolactate + NAD+ <=> 3-Sulfopyruvate + NADH + H+, EC 1.1.1.37, 1.1.1.337
   (2R)-3-Sulfolactate + NAD+ <=> 3-Sulfopyruvate + NADH + H+  (inlasmic)
   Genes: WP_010873697.1

121. 5,10-Methylenetetrahydrofolate + 3-Methyl-2-oxobutanoic acid + H2O <=> Tetrahydrofolate + 2-Dehydropantoate, EC 2.1.2.11
   5,10-Methylenetetrahydrofolate + H2O + 3-Methyl-2-oxobutanoic acid <=> Tetrahydrofolate + 2-Dehydropantoate  (inlasmic)
   Genes: WP_010874037.1

122. [Protein]-S8-aminomethyldihydrolipoyllysine + Tetrahydrofolate => Dihydrolipoylprotein + 5,10-Methylenetetrahydrofolate + Ammonia, EC 2.1.2.10
   Tetrahydrofolate + H+ + [Protein]-S8-aminomethyldihydrolipoyllysine => 5,10-Methylenetetrahydrofolate + Ammonia + Dihydrolipoylprotein  (inlasmic)
   Genes: WP_010873287.1

123. 5,10-Methylenetetrahydrofolate + NAD+ <=> 5,10-Methenyltetrahydrofolate + NADH, EC 1.2.1.19, 1.2.1.3
   5,10-Methylenetetrahydrofolate + NAD+ <=> 5,10-Methenyltetrahydrofolate + NADH  (inlasmic)
   Genes: WP_010873792.1

124. 5'-Phosphoribosylglycinamide + 5,10-Methenyltetrahydrofolate + H2O <=> 5'-Phosphoribosyl-N-formylglycinamide + Tetrahydrofolate, EC 2.1.2.2
   5'-Phosphoribosylglycinamide + 5,10-Methenyltetrahydrofolate + H2O <=> Tetrahydrofolate + 5'-Phosphoribosyl-N-formylglycinamide + H+  (inlasmic)
   Genes: WP_010872946.1

125. 10-Formyltetrahydrofolate + H2O <=> Formate + Tetrahydrofolate, EC 3.5.1.10
   10-Formyltetrahydrofolate + H2O <=> Tetrahydrofolate + H+ + Formate  (inlasmic)
   Genes: WP_010873496.1

126. S-Formylglutathione + H2O <=> Formate + Glutathione, EC 3.1.2.12
   S-Formylglutathione + H2O <=> Glutathione + H+ + Formate  (inlasmic)
   Genes: WP_010871792.1

127. 2 Glutathione + ROOH <=> Glutathione disulfide + H2O + ROH, EC 1.11.1.27
   ROOH + 2 Glutathione <=> Glutathione disulfide + ROH + H2O  (inlasmic)
   Genes: WP_010872009.1 or WP_010872406.1

128. 2 Glutathione + NADP+ <=> Glutathione disulfide + NADPH + H+, EC 1.8.1.7
   NADP+ + 2 Glutathione <=> NADPH + Glutathione disulfide + H+  (inlasmic)
   Genes: WP_010871709.1

129. (R)-S-Lactoylglutathione <=> Glutathione + Methylglyoxal, EC 4.4.1.5
   (R)-S-Lactoylglutathione <=> Methylglyoxal + Glutathione  (inlasmic)
   Genes: WP_010873329.1

130. Glutathione + Formaldehyde <=> S-(Hydroxymethyl)glutathione, EC 4.4.1.22
   Formaldehyde + Glutathione <=> S-(Hydroxymethyl)glutathione  (inlasmic)

131. S-(Hydroxymethyl)glutathione + NAD+ <=> S-Formylglutathione + NADH + H+, EC 1.1.1.284
   NAD+ + S-(Hydroxymethyl)glutathione <=> S-Formylglutathione + NADH + H+  (inlasmic)
   Genes: WP_010871793.1

132. (R)-S-Lactoylglutathione + H2O <=> Glutathione + (R)-Lactate, EC 3.1.2.6
   H2O + (R)-S-Lactoylglutathione <=> Glutathione + H+ + (R)-Lactate  (inlasmic)
   Genes: WP_010871579.1

133. (S)-Lactaldehyde + NAD+ <=> Methylglyoxal + NADH + H+, EC 1.1.1.6
   NAD+ + (S)-Lactaldehyde <=> Methylglyoxal + NADH + H+  (inlasmic)
   Genes: WP_010872960.1

134. Formamidopyrimidine nucleoside triphosphate + H2O <=> 2,5-Diaminopyrimidine nucleoside triphosphate + Formate, EC 3.5.4.16
   Formamidopyrimidine nucleoside triphosphate + H2O <=> 2,5-Diaminopyrimidine nucleoside triphosphate + H+ + Formate  (inlasmic)
   Genes: WP_010873633.1

135. Coenzyme B + Coenzyme M + 2 Reduced ferredoxin + 2 CO2 + 2 H+ <=> Coenzyme M 7-mercaptoheptanoylthreonine-phosphate heterodisulfide + 2 Oxidized ferredoxin + 2 Formate, EC 1.8.98.6
   Coenzyme B + 2 Reduced ferredoxin + 2 CO2 + Coenzyme M + 2 H+ <=> 2 Oxidized ferredoxin + Coenzyme M 7-mercaptoheptanoylthreonine-phosphate heterodisulfide + 2 Formate  (inlasmic)
   Genes: WP_010873647.1

136. N-Formyl-L-aspartate + H2O <=> Formate + L-Aspartate, EC 3.5.1.15, 3.5.1.8
   N-Formyl-L-aspartate + H2O <=> L-Aspartate + H+ + Formate  (inlasmic)
   Genes: WP_010871867.1

137. ATP + L-Aspartate + 1-(5-Phospho-D-ribosyl)-5-amino-4-imidazolecarboxylate => Orthophosphate + ADP + 1-(5'-Phosphoribosyl)-5-amino-4-(N-succinocarboxamide)-imidazole, EC 6.3.2.6
   L-Aspartate + ATP + 1-(5-Phospho-D-ribosyl)-5-amino-4-imidazolecarboxylate => ADP + 1-(5'-Phosphoribosyl)-5-amino-4-(N-succinocarboxamide)-imidazole + Orthophosphate + H+  (inlasmic)
   Genes: WP_010872141.1 or WP_010872141.1

138. L-Aspartate + Oxygen => Iminoaspartate + Hydrogen peroxide, EC 1.4.3.16
   Oxygen + L-Aspartate => Iminoaspartate + Hydrogen peroxide  (inlasmic)
   Genes: WP_010874151.1

139. Iminoaspartate + Glycerone phosphate => Quinolinate + 2 H2O + Orthophosphate, EC 2.5.1.72
   Iminoaspartate + Glycerone phosphate => Quinolinate + Orthophosphate + 2 H2O + H+  (inlasmic)
   Genes: WP_010874167.1

140. L-Aspartate + H2O + Oxygen => Oxaloacetate + Ammonia + Hydrogen peroxide, EC 1.4.3.16, 1.4.3.2
   Oxygen + L-Aspartate + H2O => Ammonia + Hydrogen peroxide + Oxaloacetate  (inlasmic)
   Genes: WP_010874151.1

141. ATP + L-Aspartate <=> ADP + 4-Phospho-L-aspartate, EC 2.7.2.4
   L-Aspartate + ATP <=> ADP + 4-Phospho-L-aspartate  (inlasmic)
   Genes: WP_010874158.1

142. L-Aspartate 4-semialdehyde + Orthophosphate + NADP+ <=> 4-Phospho-L-aspartate + NADPH + H+, EC 1.2.1.11
   NADP+ + L-Aspartate 4-semialdehyde + Orthophosphate <=> NADPH + H+ + 4-Phospho-L-aspartate  (inlasmic)
   Genes: WP_010874092.1

143. N-Acetyl-L-aspartate + H2O <=> Acetate + L-Aspartate, EC 3.5.1.15
   N-Acetyl-L-aspartate + H2O <=> Acetate + L-Aspartate  (inlasmic)
   Genes: WP_010871867.1

144. ATP + Acetate + CoA => AMP + Diphosphate + Acetyl-CoA, EC 6.2.1.1
   Acetate + CoA + ATP => Diphosphate + AMP + Acetyl-CoA  (inlasmic)
   Genes: WP_010873726.1

145. Acetyl-CoA + Malonyl-[acyl-carrier protein] => Acetoacetyl-[acp] + CoA + CO2, EC 2.3.1.180
   Malonyl-[acyl-carrier protein] + Acetyl-CoA + H+ => CoA + CO2 + Acetoacetyl-[acp]  (inlasmic)
   Genes: WP_010872643.1

146. Acetyl-CoA + Orthophosphate <=> CoA + Acetyl phosphate, EC 2.3.1.8
   Orthophosphate + Acetyl-CoA <=> CoA + H+ + Acetyl phosphate  (inlasmic)
   Genes: WP_010872337.1

147. ATP + Acetate <=> ADP + Acetyl phosphate, EC 2.7.2.15, 2.7.2.1
   Acetate + ATP <=> ADP + Acetyl phosphate  (inlasmic)
   Genes: WP_010871817.1

148. Propanoyl-CoA + Acetyl-CoA <=> CoA + 2-Methylacetoacetyl-CoA, EC 2.3.1.9, 2.3.1.16
   Propanoyl-CoA + Acetyl-CoA <=> 2-Methylacetoacetyl-CoA + CoA  (inlasmic)
   Genes: WP_223211359.1

149. Acetyl-CoA + Butanoyl-CoA <=> CoA + 3-Oxohexanoyl-CoA, EC 2.3.1.9, 2.3.1.16
   Butanoyl-CoA + Acetyl-CoA <=> 3-Oxohexanoyl-CoA + CoA  (inlasmic)
   Genes: WP_223211359.1

150. L-Serine + Acetyl-CoA <=> O-Acetyl-L-serine + CoA, EC 2.3.1.30
   L-Serine + Acetyl-CoA <=> O-Acetyl-L-serine + CoA  (inlasmic)
   Genes: WP_010872790.1

151. O-Acetyl-L-serine + Hydrogen sulfide => L-Cysteine + Acetate, EC 2.5.1.65, 2.5.1.47
   O-Acetyl-L-serine + Hydrogen sulfide => L-Cysteine + Acetate  (inlasmic)
   Genes: WP_014407087.1 or WP_010871292.1

152. H2O + NAD+ + Acetaldehyde <=> NADH + Acetate + 2 H+, EC 1.2.1.5, 1.2.1.3
   NAD+ + H2O + Acetaldehyde <=> Acetate + NADH + 2 H+  (inlasmic)
   Genes: WP_010873792.1

153. ATP + Acetate => Diphosphate + Acetyl adenylate, EC 6.2.1.1
   Acetate + ATP + H+ => Diphosphate + Acetyl adenylate  (inlasmic)
   Genes: WP_010873726.1

154. Acetyl adenylate + CoA <=> AMP + Acetyl-CoA, EC 6.2.1.1
   CoA + Acetyl adenylate <=> AMP + Acetyl-CoA + H+  (inlasmic)
   Genes: WP_010873726.1

155. 2 Acetyl-CoA <=> CoA + Acetoacetyl-CoA, EC 2.3.1.9, 2.3.1.16
   2 Acetyl-CoA <=> Acetoacetyl-CoA + CoA  (inlasmic)
   Genes: WP_223211359.1

156. UDP-3-O-(3-hydroxytetradecanoyl)-N-acetylglucosamine + H2O <=> UDP-3-O-(3-hydroxytetradecanoyl)-D-glucosamine + Acetate, EC 3.5.1.108
   UDP-3-O-(3-hydroxytetradecanoyl)-N-acetylglucosamine + H2O <=> Acetate + UDP-3-O-(3-hydroxytetradecanoyl)-D-glucosamine  (inlasmic)
   Genes: WP_010871635.1

Subsystem: Metabolic pathways